Fatty acid biosynthesis in an organism or community that the file does not name
Subsystem of bin3.fa_assembly.RAST.mdl (vicru93/Community-scale-metabolic-modelling-in-AD), a genome-scale metabolic model of an organism or community that the file does not name. It holds 3 reactions and 5 genes.
The model file names no subsystems; reactions are grouped by the subsystem or pathway that their identifiers have in BiGG, VMH, KEGG or MetaCyc, so a group may be only a fragment of its pathway.

- ATP + H2CO3 + Holo-[carboxylase] -> ADP + Phosphate + H+ + Carboxybiotin-carboxyl-carrier protein in the cytosol. biotin-carboxyl-carrier-protein:carbon-dioxide ligase (ADP-forming) (EC 6.3.4.14), encoded by bin3.fa_assembly.RAST.CDS.1220.
- ATP + CoA + hexadecenoate -> PPi + AMP + Hexadecenoyl-CoA in the cytosol. fatty-acid--CoA ligase (hexadecenoate), peroxisomal, encoded by bin3.fa_assembly.RAST.CDS.3084_mRNA and bin3.fa_assembly.RAST.CDS.3084 and bin3.fa_assembly.RAST.CDS.1001_mRNA and bin3.fa_assembly.RAST.CDS.1001.
- ATP + CoA + Palmitate -> PPi + AMP + H+ + Palmitoyl-CoA in the cytosol. Palmitate:CoA ligase (AMP-forming) (EC 6.2.1.3), encoded by bin3.fa_assembly.RAST.CDS.3084_mRNA and bin3.fa_assembly.RAST.CDS.3084 and bin3.fa_assembly.RAST.CDS.1001_mRNA and bin3.fa_assembly.RAST.CDS.1001.

Genes: bin3.fa_assembly.RAST.CDS.1220, bin3.fa_assembly.RAST.CDS.3084_mRNA, bin3.fa_assembly.RAST.CDS.3084, bin3.fa_assembly.RAST.CDS.1001_mRNA, bin3.fa_assembly.RAST.CDS.1001